# Degradation of aromatic compounds - Nibribacter ruber
KEGG pathway nib01220
Organism: Nibribacter ruber (Prokaryotes > Bacteria > Bacteroidota > Nibribacter)
Genes are placed on KEGG's reference pathway by orthology. The organism may not use every step.
Class: Pathway map

[Reactions]
- Catechol => 2-Hydroxymuconate semialdehyde. Catechol + Oxygen <=> 2-Hydroxymuconate semialdehyde (R00816, EC 1.13.11.2). Catalysed by catechol 2,3-dioxygenase: GU926_13355.
- 2-Hydroxymuconate semialdehyde => 2-Hydroxymuconate. 2-Hydroxymuconate semialdehyde + NAD+ + H2O <=> 2-Hydroxymuconate + NADH + H+ (R02762, EC 1.2.1.85). Catalysed by aminomuconate-semialdehyde/2-hydroxymuconate-6-semialdehyde dehydrogenase: GU926_13605.
- 4-Methylcatechol => 2-Hydroxy-5-methyl-cis,cis-muconic semialdehyde. 4-Methylcatechol + Oxygen <=> 2-Hydroxy-5-methyl-cis,cis-muconic semialdehyde (R05295, EC 1.13.11.2). Catalysed by catechol 2,3-dioxygenase: GU926_13355.
- 2-Hydroxy-5-methyl-cis,cis-muconic semialdehyde => 2-Hydroxy-5-methyl-cis,cis-muconate. 2-Hydroxy-5-methyl-cis,cis-muconic semialdehyde + NAD+ + H2O <=> 2-Hydroxy-5-methyl-cis,cis-muconate + NADH + H+ (R05353, EC 1.2.1.85). Catalysed by aminomuconate-semialdehyde/2-hydroxymuconate-6-semialdehyde dehydrogenase: GU926_13605.
- 2,3-Dihydroxytoluene => 2-Hydroxy-6-keto-2,4-heptadienoate. 2,3-Dihydroxytoluene + Oxygen <=> 2-Hydroxy-6-keto-2,4-heptadienoate (R04089, EC 1.13.11.2). Catalysed by catechol 2,3-dioxygenase: GU926_13355.
- 3-Vinylcatechol => 2-Hydroxy-6-oxoocta-2,4,7-trienoate. 3-Vinylcatechol + Oxygen <=> 2-Hydroxy-6-oxoocta-2,4,7-trienoate (R05404, EC 1.13.11.2). Catalysed by catechol 2,3-dioxygenase: GU926_13355.
